Cardiolipin Biosynthesis CL(16:1(9Z)/16:1(9Z)/22:6(4Z,7Z,10Z,13Z,16Z,19Z)/18:1(11Z)) (SMP0093066, PW094087)

Organism: Rattus norvegicus
Category: Metabolic

Summary
Cardiolipin (CL) is an important component of the inner mitochondrial membrane where it constitutes about 20% of the total lipid composition. It is essential for the optimal function of numerous enzymes that are involved in mitochondrial energy metabolism (Wikipedia). Cardiolipin biosynthesis occurs mainly in the mitochondria, but there also exists an alternative synthesis route for CDP-diacylglycerol that takes place in the endoplasmic reticulum. This second route may supplement this pathway. All membrane-localized enzymes are coloured dark green in the image. First, dihydroxyacetone phosphate (or glycerone phosphate) from glycolysis is used by the cytosolic enzyme glycerol-3-phosphate dehydrogenase [NAD(+)] to synthesize sn-glycerol 3-phosphate. Second, the mitochondrial outer membrane enzyme glycerol-3-phosphate acyltransferase esterifies an acyl-group to the sn-1 position of sn-glycerol 3-phosphate to form 1-acyl-sn-glycerol 3-phosphate (lysophosphatidic acid or LPA). Third, the enzyme 1-acyl-sn-glycerol-3-phosphate acyltransferase converts LPA into phosphatidic acid (PA or 1,2-diacyl-sn-glycerol 3-phosphate) by esterifying an acyl-group to the sn-2 position of the glycerol backbone. PA is then transferred to the inner mitochondrial membrane to continue cardiolipin synthesis. Fourth, magnesium-dependent phosphatidate cytidylyltransferase catalyzes the conversion of PA into CDP-diacylglycerol. Fifth, CDP-diacylglycerol--glycerol-3-phosphate 3-phosphatidyltransferase synthesizes phosphatidylglycerophosphate (PGP). Sixth, phosphatidylglycerophosphatase and protein-tyrosine phosphatase dephosphorylates PGP to form phosphatidylglycerol (PG). Last, cardiolipin synthase catalyzes the synthesis of cardiolipin by transferring a phosphatidyl group from a second CDP-diacylglycerol to PG. It requires a divalent metal cation cofactor.

Proteins
Phosphatidate cytidylyltransferase (Cds2, G3V8W2); Phosphatidylglycerophosphatase and protein-tyrosine phosphatase 1 (Ptpmt1, G3V7B6); CDP-diacylglycerol--glycerol-3-phosphate 3-phosphatidyltransferase (Pgs1, D4A5W8); Cardiolipin synthase (CMP-forming) (Crls1, Q5U2V5); Glycerol-3-phosphate dehydrogenase [NAD(+)] (Gpd1l, D3ZAP9); Glycerol-3-phosphate acyltransferase 2, mitochondrial (Gpat2, D3ZI76); 1-acylglycerol-3-phosphate O-acyltransferase 1

Metabolites
CDP-DG(16:1(9Z)/16:1(9Z)); CDP-DG(22:6(4Z,7Z,10Z,13Z,16Z,19Z)/18:1(11Z)); CL(16:1(9Z)/16:1(9Z)/22:6(4Z,7Z,10Z,13Z,16Z,19Z)/18:1(11Z)); Coenzyme A; Cytidine monophosphate; Cytidine triphosphate; Dihydroxyacetone phosphate; Glycerol 3-phosphate; Hydrogen Ion; LPA(16:1(9Z)/0:0); NAD; NADH; PA(16:1(9Z)/16:1(9Z)); PG(16:1(9Z)/16:1(9Z)); PGP(16:1(9Z)/16:1(9Z)); Palmitoleyl-CoA; Phosphate; Pyrophosphate; Water

Reactions
1. NADH + Dihydroxyacetone phosphate + Hydrogen Ion => NAD + Glycerol 3-phosphate; catalysed by Glycerol-3-phosphate dehydrogenase [NAD(+)], cytoplasmic (Gpd1l)
2. Palmitoleyl-CoA + Glycerol 3-phosphate => Coenzyme A + LPA(16:1(9Z)/0:0); catalysed by Glycerol-3-phosphate acyltransferase 2, mitochondrial (Gpat2)
3. LPA(16:1(9Z)/0:0) + Palmitoleyl-CoA => Coenzyme A + PA(16:1(9Z)/16:1(9Z)); catalysed by 1-acylglycerol-3-phosphate O-acyltransferase 1
4. Transport: PA(16:1(9Z)/16:1(9Z)) [Mitochondrial Outer Membrane] => PA(16:1(9Z)/16:1(9Z)) [Mitochondrial Inner Membrane]
5. Cytidine triphosphate + PA(16:1(9Z)/16:1(9Z)) => CDP-DG(16:1(9Z)/16:1(9Z)) + Pyrophosphate; catalysed by Phosphatidate cytidylyltransferase (Cds2); EC 2.7.7.41
6. CDP-DG(16:1(9Z)/16:1(9Z)) + Glycerol 3-phosphate => Cytidine monophosphate + PGP(16:1(9Z)/16:1(9Z)); catalysed by CDP-diacylglycerol--glycerol-3-phosphate 3-phosphatidyltransferase (Pgs1); EC 2.7.8.5
7. PGP(16:1(9Z)/16:1(9Z)) + Water => PG(16:1(9Z)/16:1(9Z)) + Phosphate; catalysed by Phosphatidylglycerophosphatase and protein-tyrosine phosphatase 1 (Ptpmt1)
8. CDP-DG(22:6(4Z,7Z,10Z,13Z,16Z,19Z)/18:1(11Z)) + PG(16:1(9Z)/16:1(9Z)) => Cytidine monophosphate + CL(16:1(9Z)/16:1(9Z)/22:6(4Z,7Z,10Z,13Z,16Z,19Z)/18:1(11Z)); catalysed by Cardiolipin synthase (CMP-forming) (Crls1)

Linked pathways
Glycolysis via Dihydroxyacetone phosphate